A KEGG organism pathway
Organism: Acetobacter pasteurianus IFO 3283-01-42C (Prokaryotes > Bacteria > Alphaproteobacteria > Acetobacter)
Genes are placed on KEGG's reference pathway by orthology. The organism may not use every step.

Genes
rpoB (APA42C_09270): DNA-directed RNA polymerase beta subunit [K03043; EC 2.7.7.6]
rpoC (APA42C_09280): DNA-directed RNA polymerase beta' subunit [K03046; EC 2.7.7.6]
rpoA (APA42C_09550): DNA-directed RNA polymerase alpha subunit [K03040; EC 2.7.7.6]
rpoK (APA42C_06440): DNA-directed RNA polymerase omega subunit [K03060; EC 2.7.7.6]

Name of this pathway: RNA polymerase - Acetobacter pasteurianus IFO 3283-01-42C
KEGG pathway apw03020
Class: Genetic Information Processing > Transcription
